Fructose and mannose metabolism - Herbaspirillum seropedicae Z67
KEGG pathway hsz00051
Organism: Herbaspirillum seropedicae Z67 (Prokaryotes > Bacteria > Betaproteobacteria > Herbaspirillum)
Derived from the reference map by orthology, which does not show that the pathway is active here.
Class: Metabolism > Carbohydrate metabolism

GDP-Man biosynthesis, Fru-6P => GDP-Man (module M01000, complete in this genome):
Step 1: D-Fructose 6-phosphate <=> D-Mannose 6-phosphate. D-Mannose 6-phosphate <=> D-Fructose 6-phosphate (R00772, EC 5.3.1.8). Catalysed by mannose-1-phosphate guanylyltransferase / mannose-6-phosphate isomerase: ACP92_09990.
Step 2: D-Mannose 6-phosphate <=> D-Mannose 1-phosphate (R01818, EC 5.4.2.8). Catalysed by phosphomannomutase / phosphoglucomutase: ACP92_02355.
Step 3: D-Mannose 1-phosphate => GDP-mannose. GTP + D-Mannose 1-phosphate <=> Diphosphate + GDP-mannose (R00885, EC 2.7.7.13). Catalysed by mannose-1-phosphate guanylyltransferase / mannose-6-phosphate isomerase: ACP92_09990.

Further reactions:
GDP-4-dehydro-6-deoxy-D-mannose => GDP-L-fucose. GDP-L-fucose + NADP+ <=> GDP-4-dehydro-6-deoxy-D-mannose + NADPH + H+ (R05692, EC 1.1.1.271). Catalysed by GDP-L-fucose synthase: ACP92_22045.
D-Fructose => D-Fructose 6-phosphate. ATP + D-Fructose <=> ADP + D-Fructose 6-phosphate (R00760, EC 2.7.1.4). Catalysed by fructokinase: ACP92_02180.
D-Fructose 1,6-bisphosphate => D-Fructose 6-phosphate. D-Fructose 1,6-bisphosphate + H2O <=> D-Fructose 6-phosphate + Orthophosphate (R00762, EC 3.1.3.11). Catalysed by fructose-1,6-bisphosphatase I: ACP92_17695.
D-Fructose 1,6-bisphosphate <=> D-Glyceraldehyde 3-phosphate. D-Fructose 1,6-bisphosphate <=> Glycerone phosphate + D-Glyceraldehyde 3-phosphate (R01068, EC 4.1.2.13). Catalysed by fructose-bisphosphate aldolase, class II: ACP92_03355.
D-Glyceraldehyde 3-phosphate <=> Glycerone phosphate (R01015, EC 5.3.1.1). Catalysed by triosephosphate isomerase (TIM): ACP92_08795.
D-Fructose 1-phosphate <=> Glycerone phosphate + D-Glyceraldehyde (R02568, EC 4.1.2.13). Catalysed by fructose-bisphosphate aldolase, class II: ACP92_03355.
D-Mannose => D-Mannose 6-phosphate. Protein N(pi)-phospho-L-histidine + D-Mannose <=> Protein histidine + D-Mannose 6-phosphate (R02630, EC 2.7.1.191). Catalysed by mannose PTS system EIIA component: ACP92_00435.
L-Rhamnose <=> L-Rhamnulose (R02437, EC 5.3.1.14). Catalysed by L-rhamnose isomerase / sugar isomerase: ACP92_22220.
2-Dehydro-3-deoxy-L-rhamnonate => 2,4-Diketo-3-deoxy-L-fuconate. 2-Dehydro-3-deoxy-L-rhamnonate + NAD+ <=> 2,4-Diketo-3-deoxy-L-fuconate + NADH + H+ (R11339, EC 1.1.1.401). Catalysed by 2-dehydro-3-deoxy-L-rhamnonate dehydrogenase (NAD+): ACP92_02925, ACP92_06345.
L-Fuculose => L-Fuculose 1-phosphate. ATP + L-Fuculose <=> ADP + L-Fuculose 1-phosphate (R03241, EC 2.7.1.51). Catalysed by L-fuculokinase: ACP92_22180.
L-Fucono-1,5-lactone => L-Fuconate. L-Fucono-1,5-lactone + H2O <=> L-Fuconate (R10689, EC 3.1.1.120). Catalysed by L-fucono-1,5-lactonase: ACP92_05265, ACP92_22465.
L-Fuconate => 2-Dehydro-3-deoxy-L-fuconate. L-Fuconate <=> 2-Dehydro-3-deoxy-L-fuconate + H2O (R03688, EC 4.2.1.68). Catalysed by L-fuconate dehydratase: ACP92_05235.
2-Dehydro-3-deoxy-L-fuconate => 2,4-Diketo-3-deoxy-L-fuconate. 2-Dehydro-3-deoxy-L-fuconate + NAD+ <=> 2,4-Diketo-3-deoxy-L-fuconate + NADH + H+ (R10690, EC 1.1.1.434). Catalysed by 2-dehydro-3-deoxy-L-fuconate 4-dehydrogenase: ACP92_19345.
beta-L-Fucopyranose => L-Fucono-1,5-lactone. beta-L-Fucopyranose + NADP+ <=> L-Fucono-1,5-lactone + NADPH + H+ (R13105, EC 1.1.1.435). Catalysed by L-fucose dehydrogenase: ACP92_05240.
Mannitol <=> D-Fructose. Mannitol + NAD+ <=> D-Fructose + NADH + H+ (R00868, EC 1.1.1.11). Catalysed by D-arabinitol 4-dehydrogenase: ACP92_02215.

Modules complete in this genome:
GDP-Man biosynthesis, Fru-6P => GDP-Man (M01000)
